Glyoxylate and dicarboxylate metabolism in Acetobacter senegalensis
Subsystem of KBase model GCF_001499615.1, a genome-scale metabolic model of Acetobacter senegalensis. It holds 9 reactions and 14 genes.
The model file names no subsystems; reactions are grouped by the subsystem or pathway that their identifiers have in BiGG, VMH, KEGG or MetaCyc, so a group may be only a fragment of its pathway.

reaction | equation | compartment | EC | gene rule | PMID
(3R)-3-Hydroxybutanoyl-CoA hydro-lyase | (R)-3-Hydroxybutanoyl-CoA <=> H2O + Crotonyl-CoA | cytosol | 4.2.1.55 | ASN_RS15165 | -
(R)-Glycerate:NAD+ oxidoreductase | NAD + Glycerate <=> NADH + H+ + Tartronate semialdehyde | cytosol | 1.1.1.60 | ASN_RS13650 | -
(R)-Glycerate:NADP+ oxidoreductase | NADP + Glycerate <=> NADPH + H+ + Tartronate semialdehyde | cytosol | 1.1.1.60 | ASN_RS13650 | -
glycolaldehyde:NAD+ oxidoreductase | H2O + NAD + Glycolaldehyde => NADH + 2 H+ + Glycolate | cytosol | 1.2.1.21 | aldA | -
aldehyde dehydrogenase (glyoxylate, NAD) | H2O + NAD + Glyoxalate <=> NADH + 2 H+ + Oxalate | cytosol | - | ASN_RS02955 and ASN_RS05925 and ASN_RS09740 | -
hydrogen-peroxide:hydrogen-peroxide oxidoreductase | 2 H2O2 => 2 H2O + O2 | cytosol | 1.11.1.21, 1.11.1.6 | ASN_RS03815 | -
10-Formyltetrahydrofolate amidohydrolase | H2O + 10-Formyltetrahydrofolate => Formate + H+ + Tetrahydrofolate | cytosol | 3.5.1.10 | purU | -
Formate:NAD+ oxidoreductase | NAD + Formate => NADH + CO2 | cytosol | 1.17.1.9, 1.2.1.2 | ASN_RS02095 or fdnG or ASN_RS15820 or fdxH or fdhD | -
2-Phosphoglycolate phosphohydrolase | H2O + 2-Phosphoglycolate => Phosphate + Glycolate | cytosol | 3.1.3.18 | ASN_RS14310 | -

Genes: ASN_RS15165, ASN_RS13650, aldA, ASN_RS02955, ASN_RS05925, ASN_RS09740, ASN_RS03815, purU, ASN_RS02095, fdnG, ASN_RS15820, fdxH, fdhD, ASN_RS14310